Alanine, aspartate and glutamate metabolism in Lactobacillus crispatus
Subsystem of Lactobacillus crispatus strain VMC3 (Tjmoutinho/Lactobacillus), a genome-scale metabolic model of Lactobacillus crispatus. It holds 9 reactions and 10 genes.
The model file names no subsystems; reactions are grouped by the subsystem or pathway that their identifiers have in BiGG, VMH, KEGG or MetaCyc, so a group may be only a fragment of its pathway.

reaction | equation | compartment | EC | gene rule | PMID
Succinate-semialdehyde:NADP+ oxidoreductase | H2O + NADP + 4-Oxobutanoate => NADPH + Succinate + 2 H+ | cytosol | 1.2.1.16, 1.2.1.79 | 47770_._28_._peg_._904 | -
N-Acetyl-L-aspartate amidohydrolase | H2O + N-Acetyl-L-aspartate <=> Acetate + L-Aspartate | cytosol | 3.5.1.15 | 47770_._28_._peg_._1117 or 47770_._28_._peg_._1638 | -
L-aspartate:L-glutamine amido-ligase (AMP-forming) | H2O + ATP + L-Aspartate + L-Glutamine => PPi + AMP + L-Glutamate + 2 H+ + L-Asparagine | cytosol | 6.3.5.4 | 47770_._28_._peg_._1276 | -
L-Glutamate:ammonia ligase (ADP-forming) | ATP + NH3 + L-Glutamate => ADP + Phosphate + L-Glutamine + H+ | cytosol | 6.3.1.2 | 47770_._28_._peg_._397 | -
L-Glutamine amidohydrolase | H2O + L-Glutamine => NH3 + L-Glutamate | cytosol | 3.5.1.2, 3.5.1.38, 6.3.5.4 | 47770_._28_._peg_._778 | -
L-Aspartate:2-oxoglutarate aminotransferase | 2-Oxoglutarate + L-Aspartate <=> L-Glutamate + Oxaloacetate | cytosol | 2.6.1.1 | 47770_._28_._peg_._1039 or 47770_._28_._peg_._713 | -
L-Aspartate:ammonia ligase (AMP-forming) | ATP + NH3 + L-Aspartate => PPi + AMP + 2 H+ + L-Asparagine | cytosol | 6.3.1.1, 6.3.5.4 | 47770_._28_._peg_._2101 | -
Succinate-semialdehyde:NAD+ oxidoreductase | H2O + NAD + 4-Oxobutanoate => NADH + Succinate + 2 H+ | cytosol | 1.2.1.16, 1.2.1.24 | 47770_._28_._peg_._904 | -
Carbon-dioxide:ammonia ligase (ADP-forming,carbamate-phosphorylating) | H2O + 2 ATP + CO2 + NH3 <=> 2 ADP + Phosphate + 3 H+ + Carbamoylphosphate | cytosol | 6.3.4.16, 6.3.4.16- | 47770_._28_._peg_._1238 | -